# Phosphatidylethanolamine Biosynthesis PE(20:1(11Z)/20:1(11Z)) (SMP0015445, PW016317)

Organism: Homo sapiens
Category: Metabolite Pathway / Metabolic

## Summary
Phosphatidylethanolamines (PE) are a class of phospholipids that incorporate a phosphoric acid headgroup into a diacylglycerol backbone. They are the second most abundant phospholipid in eukaryotic cell membranes, and contrary to phosphatidylcholine, it is concentrated with phosphatidylserine in the cell membrane's inner leaflet. In Homo sapiens, there exist two phosphatidylethanolamine biosynthesis pathways. In the visualization, all enzymes that are dark green in colour are membrane-localized. The first pathway synthesizes phosphatidylethanolamine from ethanolamine via the Kennedy pathway. First, the cytosol-localized enzyme choline/ethanolamine kinase catalyzes the conversion of choline into phosphocholine. Second, choline-phosphate cytidylyltransferase, localized to the endoplasmic reticulum membrane, catalyzes the conversion of phosphocholine to CDP-choline. Last, choline/ethanolaminephosphotransferase catalyzes phosphatidylcholine biosynthesis from CDP-choline. It requires either magnesium or manganese ions as cofactors. Phosphatidylethanolamine is also synthesized from phosphatidylserine at the mitochondrial inner membrane by phosphatidylserine decarboxylase. Phosphatidylserine, itself, is synthesized using a base-exchange reaction with phosphatidylcholine. This reaction is catalyzed by phosphatidylserine synthase which is located in the endoplasmic reticulum membrane.

## Steps
1. PC(20:1(11Z)/20:1(11Z)) + L-Serine => Choline + PS(20:1(11Z)/20:1(11Z)); catalysed by Phosphatidylserine synthase 1 (PTDSS1); EC 2.7.8.-
2. PS(20:1(11Z)/20:1(11Z)) => PE(20:1(11Z)/20:1(11Z)) + Carbon dioxide; catalysed by Phosphatidylserine decarboxylase proenzyme (PISD)
3. Ethanolamine + Adenosine triphosphate => Adenosine diphosphate + Hydrogen Ion + O-Phosphoethanolamine; catalysed by Choline kinase alpha (CHKA); EC 2.7.1.82
4. Cytidine triphosphate + O-Phosphoethanolamine => CDP-Ethanolamine + Pyrophosphate; catalysed by Ethanolamine-phosphate cytidylyltransferase (PCYT2); EC 2.7.7.14
5. CDP-Ethanolamine + DG(20:1(11Z)/20:1(11Z)/0:0) => Cytidine monophosphate + PE(20:1(11Z)/20:1(11Z)); catalysed by Choline/ethanolaminephosphotransferase 1 (CEPT1)

## Linked pathways
Phosphatidylcholine Biosynthesis via PC(20:1(11Z)/20:1(11Z))

## Proteins
Phosphatidylserine synthase 1 (PTDSS1, P48651); Phosphatidylserine decarboxylase proenzyme (PISD, Q9UG56); Ethanolamine-phosphate cytidylyltransferase (PCYT2, Q99447); Choline/ethanolaminephosphotransferase 1 (CEPT1, Q9Y6K0); Choline kinase alpha (CHKA, P35790)

## Metabolites
Adenosine diphosphate; Adenosine triphosphate; CDP-Ethanolamine; Carbon dioxide; Choline; Cytidine monophosphate; Cytidine triphosphate; DG(20:1(11Z)/20:1(11Z)/0:0); Ethanolamine; Hydrogen Ion; L-Serine; O-Phosphoethanolamine; PC(20:1(11Z)/20:1(11Z)); PE(20:1(11Z)/20:1(11Z)); PS(20:1(11Z)/20:1(11Z)); Pyrophosphate

## References
PMID 22791820, PMID 10893425, PMID 19915674, PMID 1618328, PMID 16554811, PMID 15489334, PMID 9083101, PMID 14702039